AGORA2 Bacillus cereus VD131: Benzoate degradation
Organism: Bacillus cereus VD131
3 reactions and 3 genes.

1. 4-oxalocrotonate tautomerase, EC 5.3.2.6
   2-Hydroxymuconate <=> 4-Oxalocrotonate  (cytosol)
   Genes: IIS_RS04555
   MetaNetX MNXR59574

2. 1,2-dihydrodihydroxybenzoate dehydrogenase, EC 1.3.1.25
   cis-1,2-dihydroxycyclohexa-3,5-diene-1-carboxylate + NAD+ => Catechol + CO2 + H+ + NADH  (cytosol)
   Genes: WP_000991102.1
   MetaNetX MNXR989

3. 4-carboxymuconolactone decarboxylase, EC 4.1.1.44
   2-Carboxy-2,5-dihydro-5-oxofuran-2-acetate + H+ => 5-Oxo-4,5-dihydrofuran-2-acetate + CO2  (cytosol)
   Genes: WP_016108025.1
   MetaNetX MNXR228